1496.3125.PATRIC.KEGGprot.bhi (csbl/cdifficile_diet_interactions): Glycine, serine and threonine metabolism
Organism: an organism or community that the file does not name
20 reactions and 31 genes.
The model file names no subsystems; reactions are grouped by the subsystem or pathway that their identifiers have in BiGG, VMH, KEGG or MetaCyc, so a group may be only a fragment of its pathway.
Identifiers like pdc:CDIF630_02014 are KEGG genes, often of other species, which seem to stand in for this genome's matching genes.

1. L-O-Phosphoserine phosphohydrolase (rxn30983_c), EC 3.1.3.3
   phosphoserine + H2O -> L-Serine + Phosphate  (cytosol)
   Genes: pdc:CDIF630_02014 or fpl:Ferp_0598

2. L-Serine Ammonia-Lyase (rxn32961_c), EC 4.2.1.13, 4.3.1.17, 4.3.1.19
   L-Serine -> NH3 + Pyruvate  (cytosol)
   Genes: cdf:CD630_25140 or cdf:CD630_32220

3. Serine--Pyruvate Aminotransferase (rxn33642_c), EC 2.6.1.51
   Pyruvate + L-Serine <-> L-Alanine + Hydroxypyruvate  (cytosol)
   Genes: cex:CSE_12940 or pcl:Pcal_1612

4. Serine--Glyoxylate Aminotransferase (rxn33134_c), EC 2.6.1.45
   Glyoxalate + L-Serine <-> Hydroxypyruvate + Glycine  (cytosol)
   Genes: cex:CSE_12940 or pcl:Pcal_1612

5. 5,10-Methylenetetrahydrofolate:glycine hydroxymethyltransferase (rxn38130_c), EC 2.1.2.1
   L-Serine + Tetrahydrofolate <-> H2O + Glycine + 5-10-Methylenetetrahydrofolate  (cytosol)
   Genes: cdf:CD630_28340 or cdc:CD196_2568

6. Rxn0-5234.M.Chlamyexp.L-Allo-Threonine (rxn38981_c), EC 4.1.2.48, 4.1.2.49, 4.1.2.5
   L-Allothreonine <-> Glycine + Acetaldehyde  (cytosol)
   Genes: cdc:CD196_2431

7. Threonine Aldolase (rxn35214_c), EC 4.1.2.5
   L-Threonine <-> Glycine + Acetaldehyde  (cytosol)
   Genes: cdc:CD196_2431

8. Glycine Transaminase (rxn35212_c), EC 2.6.1.4, 2.6.1.44
   L-Glutamate + Glyoxalate <-> 2-Oxoglutarate + Glycine  (cytosol)
   Genes: cex:CSE_12940 or pcl:Pcal_1612

9. L-2,4-diaminobutyrate:2-oxoglutarate 4-aminotransferase (rxn04786_c), EC 2.6.1.-, 2.6.1.76
   L-Aspartate4-semialdehyde + L-Glutamate <-> L-2,4-Diaminobutyrate + 2-Oxoglutarate  (cytosol)
   Genes: pbh:AAW51_2718

10. Aspartate Kinase (rxn27724_c), EC 2.7.2.4
   ATP + L-Aspartate <-> 4-Phospho-L-aspartate + ADP  (cytosol)
   Genes: cdc:CD196_1185 or cdf:CD630_20540

11. Aspartate-Semialdehyde Dehydrogenase (rxn33374_c), EC 1.2.1.11
   NADPH + H+ + 4-Phospho-L-aspartate <-> NADP + Phosphate + L-Aspartate4-semialdehyde  (cytosol)
   Genes: cdf:CD630_32240 or kci:CKCE_0405

12. Homoserine Dehydrogenase (rxn27933_c), EC 1.1.1.3
   NAD + L-Homoserine <-> NADH + H+ + L-Aspartate4-semialdehyde  (cytosol)
   Genes: cdc:CD196_1502 or cdc:CD196_1025

13. Homoserine Dehydrogenase (rxn27932_c), EC 1.1.1.3
   NADP + L-Homoserine <-> NADPH + H+ + L-Aspartate4-semialdehyde  (cytosol)
   Genes: cdc:CD196_1502 or cdc:CD196_1025

14. ATP:L-homoserine O-phosphotransferase (rxn38153_c), EC 2.7.1.39
   L-Homoserine + ATP -> O-Phospho-L-homoserine + ADP + H+  (cytosol)
   Genes: cdc:CD196_1983 or hsw:Hsw_PA0101

15. O-Phospho-L-homoserine phospho-lyase (adding water) (rxn31088_c), EC 4.2.3.1, 4.2.99.2
   H2O + O-Phospho-L-homoserine -> Phosphate + L-Threonine  (cytosol)
   Genes: cdc:CD196_1982 or bcg:BCG9842_B3356

16. L-Threonine:NAD+ oxidoreductase (rxn33043_c), EC 1.1.1.103
   NAD + L-Threonine <-> L-2-Amino-acetoacetate + NADH + H+  (cytosol)
   Genes: fek:C1H87_02770

17. Phosphoglycerate Dehydrogenase (rxn31801_c), EC 1.1.1.95
   NAD + 3-Phosphoglycerate <-> 3-Phosphonooxypyruvate + NADH + H+  (cytosol)
   Genes: cdf:CD630_09950 or lku:APS55_04210

18. Creatine amidinohydrolase (rxn01142_c), EC 3.5.3.3
   Creatine + H2O -> Urea + Sarcosine  (cytosol)
   Genes: mamo:A6B35_32655 or cfn:CFAL_02435 or apm:HIMB5_00002710

19. R09800 (rxn16641_c), EC 3.5.4.44
   Ectoine + H2O <-> (2S)-2-acetamido-4-aminobutanoate  (cytosol)
   Genes: amt:Amet_1194 or bkw:BkAM31D_11445 or keb:GXN75_13265 or bco:Bcell_3360

20. D-Serine Ammonia-Lyase (rxn32727_c), EC 4.3.1.18
   D-Serine -> NH3 + Pyruvate  (cytosol)
   Genes: ppr:PBPRA1270